Fatty acid oxidation in Enterococcus faecalis DS5
Subsystem of AGORA2 Enterococcus faecalis DS5, a genome-scale metabolic model of Enterococcus faecalis DS5, version 2.01. It holds 5 reactions and 10 genes.

1. O-Acylcarnitine acylhydrolase
   H2O + O-Acylcarnitine <-> R total + L-Carnitine + H+  (cytosol)
   Genes: EFEG_RS20610 or WP_002355326.1

2. Acetyl Coenzyme A Carboxylase, EC 6.4.1.2
   Acetyl-CoA + ATP + Bicarbonate -> ADP + H+ + Malonyl-CoA + phosphate  (cytosol)
   Genes: EFEG_RS09515

3. Malonyl Coenzyme A-Acp Transacylase, EC 2.3.1.85
   acyl carrier protein + Malonyl-CoA <-> CoA + Malonyl-[acyl-carrier protein]  (cytosol)
   Genes: WP_002356280.1 or EFEG_RS14940

4. Acetyl Coenzyme A Acp Transacylase, EC 2.3.1.38
   acyl carrier protein + Acetyl-CoA <-> Acetyl-ACP + CoA  (cytosol)
   Genes: EFEG_RS14955 and (EFEG_RS13180 or EFEG_RS14930)

5. Palmitoyl-CoA:retinol O-acyltransferase
   O2 + Palmitoyl-CoA (n-C16:0CoA) + All-trans-Retinol -> Retinyl Palmitate + CoA + H2O  (cytosol)
   Genes: WP_002355836.1 or EFEG_RS10375